Lactobacillus rhamnosus strain Lrh5 (Tjmoutinho/Lactobacillus): Exchange and demand reactions
Organism: Lacticaseibacillus rhamnosus
106 reactions.

Boundary reactions, extracellular, both ways: H+; L-methionine R-oxide; Pb; Glycine; L-alanylglycine; ala-L-Thr-L; ala-L-glu-L; Salicin; Cd2+; GLUM; D-Fructose; Glycerol-3-phosphate; H2O; Cu2+; D-Mannitol; Cys-Gly; GLCN; NH3; hexanesulfonate; Fe2+; Maltose; Glycerol; Gly-Met; Phosphate; L-Methionine; Choline sulfate; Zn2+; Choline; ala-L-asp-L; Sucrose; Melibiose; ethanesulfonate; Dulcose; Taurine; Gly-Phe; D-Serine; L-Serine; Xylose; D-Methionine; N-Acetyl-D-glucosamine; Butyro-betaine; Gly-Cys; Ursin; LACT; XAN; Gly-Gln; Riboflavin; Amylotriose; Sorbitol; D-Alanine; Mg; D-Mannose; Thyminose; Isethionate; butanesulfonate; L-Lysine; BET; Gly-Tyr; fe3; Na+; Mn2+; Co2+; ARSENOBETAINE; L-Methionine S-oxide; Hg2+; Ala-Leu; L-Cysteate; gly-asp-L; D-Glucose; MOPS; TRHL; D-Ribose; crotonobetaine; Sulfoacetate; gly-pro-L; Maltohexaose; Gly-Leu; O2; gly-glu-L; methanesulfonate; Ala-Gln; Uracil; L-Glutamine; met-L-ala-L; gly-asn-L; K+; Ala-His; Thiamin; CELB; L-Inositol; CO2; Nicotinamide ribonucleotide; L-Isoleucine; Ca2+; Menaquinone 7; PAN; Heme; L-Valine; Cl-; L-Tryptophan; L-Arginine; Sulfate; Spermidine; Folate; ocdca.

Boundary reactions, cytosol, both ways: Biomass.